Vitamin A metabolism in Homo sapiens
Subsystem of biomass (sysbiolux/ISB705MetabolicNetworkModeling), a genome-scale metabolic model of Homo sapiens. It holds 11 reactions and 11 genes.

1. "Retinol Dehydrogenase (11-Cis, NADH)", EC 1.1.1.315
   NAD + 11-cis-Retinol ⇌ Hydrogen Ion + NADH + 11-cis-Retinaldehyde  (cytosol)
   Genes: RDH5

2. Retinol Dehydrogenase (All-Trans), EC 1.1.1.1, 1.1.1.105
   NAD + Vitamin A ⇌ Hydrogen Ion + NADH + Retinal  (cytosol)
   Genes: RDH5 or RDH16

3. Retinal Dehydrogenase, EC 1.2.1.36
   NAD + H2O + Retinal → 2 Hydrogen Ion + NADH + All-trans-retinoic acid  (cytosol)

4. 13-Cis-Retinoic Acid Isomerase
   All-trans-retinoic acid ⇌ 13-cis-Retinoic acid  (cytosol)
   Genes: GSTM1 or GSTM1

5. Retinal Dehydrogenase (NADPH)
   H2O + NADP + Retinal → 2 Hydrogen Ion + NADPH + All-trans-retinoic acid  (cytosol)

6. "Retinol Dehydrogenase (11-Cis, NADPH)", EC 1.1.1.-
   NADP + 11-cis-Retinol → Hydrogen Ion + NADPH + 11-cis-Retinaldehyde  (cytosol)
   Genes: RDH13 or RDH12 or RDH11 or RDH14 or SDR16C5

7. Beta-Carotene Dioxygenase, EC 1.13.11.63, 1.14.99.36
   Oxygen + B-Carotene → 2 Retinal  (cytosol)
   Genes: BCO1

8. "Retinyl Ester Hydrolase, Extracellular"
   H2O + Fatty Acid Retinol → Hydrogen Ion + R Total 2 Position + Vitamin A  (extracellular space)

9. Lecithin Retinol Acyltransferase
   Phosphatidylcholine + Vitamin A → 1-Acyl-Sn-Glycero-3-Phosphocholine + Fatty Acid Retinol  (cytosol)
   Genes: LRAT

10. Retinyl Ester Hydrolase
   H2O + Fatty Acid Retinol → Hydrogen Ion + R Total 2 Position + Vitamin A  (cytosol)
   Genes: PNPLA4

11. Retinol Acyltransferase
   R Total 2 Coenzyme A + Vitamin A → CoA + Fatty Acid Retinol  (cytosol)